One subsystem of P3_A11 (Mvgnu/glyclact), a genome-scale metabolic model of an organism or community that the file does not name: 146 reactions and 121 genes.
The model file names no subsystems; reactions are grouped by the subsystem or pathway that their identifiers have in BiGG, VMH, KEGG or MetaCyc, so a group may be only a fragment of its pathway.

1. 2',3'-cyclic-nucleotide phosphodiesterase (UMP) (periplasm), EC 3.1.4.16
   2',3'-Cyclic UMP + H2O → 3 UMP + H+  (periplasm)
   Genes: BMIGEFGA_02572

2. 3'-nucleotidase (UMP) (periplasm), EC 3.1.3.6
   3 UMP + H2O → Phosphate + Uridine  (periplasm)
   Genes: BMIGEFGA_02572 or BMIGEFGA_02929

3. 2',3'-cyclic-nucleotide phosphodiesterase (CMP) (periplasm), EC 3.1.4.16
   2',3'-Cyclic CMP + H2O → 3 CMP + H+  (periplasm)
   Genes: BMIGEFGA_02572

4. 3'-nucleotidase (CMP) (periplasm), EC 3.1.3.6
   3 CMP + H2O → Cytidine + Phosphate  (periplasm)
   Genes: BMIGEFGA_00682 or BMIGEFGA_02572 or BMIGEFGA_02929

5. 2',3'-cyclic-nucleotide phosphodiesterase (AMP) (periplasm), EC 3.1.4.16
   2',3'-Cyclic AMP + H2O → 3 AMP + H+  (periplasm)
   Genes: BMIGEFGA_02572

6. 3'-nucleotidase (AMP) (periplasm), EC 3.1.3.6
   3 AMP + H2O → Adenosine + Phosphate  (periplasm)
   Genes: BMIGEFGA_00682 or BMIGEFGA_02572 or BMIGEFGA_02929

7. 2',3'-cyclic-nucleotide phosphodiesterase (GMP) (periplasm), EC 3.1.4.16
   2',3'-Cyclic GMP + H2O → Guanosine 3 phosphate + H+  (periplasm)
   Genes: BMIGEFGA_02572

8. 3'-nucleotidase (GMP) (periplasm), EC 3.1.3.6
   Guanosine 3 phosphate + H2O → Guanosine + Phosphate  (periplasm)
   Genes: BMIGEFGA_02572 or BMIGEFGA_02929

9. Adenylate kinase, EC 2.7.4.3
   AMP + ATP ⇌ 2 ADP  (cytosol)
   Genes: BMIGEFGA_02813

10. Adentylate kinase (GTP), EC 2.7.4.10, 2.7.4.4
   AMP + GTP ⇌ ADP + GDP  (cytosol)
   Genes: BMIGEFGA_02813

11. Adenylate cyclase, EC 4.6.1.1
   ATP → CAMP + Diphosphate  (cytosol)
   Genes: BMIGEFGA_00966 or BMIGEFGA_01734 or BMIGEFGA_02604 or BMIGEFGA_03964

12. 3',5'-cyclic-nucleotide phosphodiesterase, EC 3.1.4.17, 3.1.4.53
   CAMP + H2O → AMP + H+  (cytosol)
   Genes: BMIGEFGA_00953 or BMIGEFGA_02971 or BMIGEFGA_03701

13. ADPribose diphosphatase, EC 3.6.1.13
   ADPribose + H2O → AMP + 2 H+ + Alpha-D-Ribose 5-phosphate  (cytosol)
   Genes: BMIGEFGA_00955 or BMIGEFGA_03318

14. AMP nucleosidase, EC 3.2.2.4
   AMP + H2O → Adenine + Alpha-D-Ribose 5-phosphate  (cytosol)
   Genes: BMIGEFGA_00325

15. Adenine deaminase, EC 3.5.4.2
   Adenine + H2O + H+ → Hypoxanthine + Ammonium  (cytosol)
   Genes: BMIGEFGA_02907

16. Hypoxanthine phosphoribosyltransferase (Hypoxanthine), EC 2.4.2.8
   Hypoxanthine + 5-Phospho-alpha-D-ribose 1-diphosphate → IMP + Diphosphate  (cytosol)
   Genes: BMIGEFGA_02280 or BMIGEFGA_03002

17. 5'-nucleotidase (IMP), EC 3.1.3.5, 3.1.3.99
   H2O + IMP → Inosine + Phosphate  (cytosol)
   Genes: BMIGEFGA_00682 or BMIGEFGA_03320

18. Insosine kinase, EC 2.7.1.73
   ATP + Inosine → ADP + H+ + IMP  (cytosol)
   Genes: BMIGEFGA_02811

19. Purine-nucleoside phosphorylase (Inosine), EC 2.4.2.1, 2.4.2.15
   Inosine + Phosphate ⇌ Hypoxanthine + Alpha-D-Ribose 1-phosphate  (cytosol)
   Genes: BMIGEFGA_02417 or BMIGEFGA_02459

20. Purine-nucleoside phosphorylase (Deoxyinosine), EC 2.4.2.1, 2.4.2.4
   Deoxyinosine + Phosphate ⇌ 2-Deoxy-D-ribose 1-phosphate + Hypoxanthine  (cytosol)
   Genes: BMIGEFGA_02417 or BMIGEFGA_02459

21. Deoxyuridine phosphorylase, EC 2.4.2.1, 2.4.2.2, 2.4.2.3, 2.4.2.4
   Deoxyuridine + Phosphate ⇌ 2-Deoxy-D-ribose 1-phosphate + Uracil  (cytosol)
   Genes: BMIGEFGA_02417 or BMIGEFGA_02419

22. Purine-nucleoside phosphorylase (Deoxyadenosine), EC 2.4.2.1
   Deoxyadenosine + Phosphate ⇌ 2-Deoxy-D-ribose 1-phosphate + Adenine  (cytosol)
   Genes: BMIGEFGA_02417

23. Purine-nucleoside phosphorylase (Deoxyguanosine), EC 2.4.2.1, 2.4.2.4
   Deoxyguanosine + Phosphate ⇌ 2-Deoxy-D-ribose 1-phosphate + Guanine  (cytosol)
   Genes: BMIGEFGA_02417 or BMIGEFGA_02459

24. Thymidine phosphorylase, EC 2.4.2.2, 2.4.2.4
   Phosphate + Thymidine ⇌ 2-Deoxy-D-ribose 1-phosphate + Thymine  (cytosol)
   Genes: BMIGEFGA_02419

25. Guanine phosphoribosyltransferase, EC 2.4.2.22, 2.4.2.7, 2.4.2.8
   Guanine + 5-Phospho-alpha-D-ribose 1-diphosphate → GMP + Diphosphate  (cytosol)
   Genes: BMIGEFGA_02280 or BMIGEFGA_03002

26. Guanylate kinase (GMP:ATP), EC 2.7.4.8
   ATP + GMP ⇌ ADP + GDP  (cytosol)
   Genes: BMIGEFGA_03150

27. 5'-nucleotidase (GMP), EC 3.1.3.5
   GMP + H2O → Guanosine + Phosphate  (cytosol)
   Genes: BMIGEFGA_00682 or BMIGEFGA_03320 or BMIGEFGA_04064

28. Guanosine kinase, EC 2.7.1.73
   ATP + Guanosine → ADP + GMP + H+  (cytosol)
   Genes: BMIGEFGA_02811

29. Purine-nucleoside phosphorylase (Guanosine), EC 2.4.2.1, 2.4.2.15
   Guanosine + Phosphate ⇌ Guanine + Alpha-D-Ribose 1-phosphate  (cytosol)
   Genes: BMIGEFGA_02417 or BMIGEFGA_02459

30. Purine-nucleoside phosphorylase (Adenosine), EC 2.4.2.1
   Adenosine + Phosphate ⇌ Adenine + Alpha-D-Ribose 1-phosphate  (cytosol)
   Genes: BMIGEFGA_01609 or BMIGEFGA_02417

31. Adenine phosphoribosyltransferase, EC 2.4.2.7, 2.4.2.8
   Adenine + 5-Phospho-alpha-D-ribose 1-diphosphate → AMP + Diphosphate  (cytosol)
   Genes: BMIGEFGA_02819

32. Purine-nucleoside phosphorylase (Xanthosine), EC 2.4.2.-, 2.4.2.1
   Phosphate + Xanthosine ⇌ Alpha-D-Ribose 1-phosphate + Xanthine  (cytosol)
   Genes: BMIGEFGA_02459

33. Pyrimidine-nucleoside phosphorylase (uracil), EC 2.4.2.2, 2.4.2.3
   Phosphate + Uridine ⇌ Alpha-D-Ribose 1-phosphate + Uracil  (cytosol)
   Genes: BMIGEFGA_03990

34. Dihydrouracil dehydrogenase (NAD), EC 1.3.1.1
   5,6-dihydrouracil + Nicotinamide adenine dinucleotide ⇌ H+ + Nicotinamide adenine dinucleotide - reduced + Uracil  (cytosol)

35. Pyrimidine oxygenase
   H+ + Nicotinamide adenine dinucleotide - reduced + O2 + Uracil → Nicotinamide adenine dinucleotide + Ureidoacrylate peracid  (cytosol)
   Genes: BMIGEFGA_01471 or (BMIGEFGA_01471 and BMIGEFGA_01476)

36. Peroxyureidoacrylate hydrolase, EC 3.5.1.110
   H2O + Ureidoacrylate peracid → Carbamate + H+ + Peroxyaminoacrylate  (cytosol)
   Genes: BMIGEFGA_01475

37. Carbamate deaminase, EC 3.5.1.110, 4.2.1.104
   Carbamate + 2 H+ → CO2 + Ammonium  (cytosol)
   Genes: none (spontaneous)

38. Peroxyaminoacrylate reductase
   Nicotinamide adenine dinucleotide - reduced + Peroxyaminoacrylate → 3-Aminoacrylate + H2O + Nicotinamide adenine dinucleotide  (cytosol)
   Genes: BMIGEFGA_01474

39. 3-aminoacrylate hydrolase, EC 3.5.1.-
   3-Aminoacrylate + H2O + H+ → Malonate semialdehyde + Ammonium  (cytosol)
   Genes: BMIGEFGA_01473

40. Uracil phosphoribosyltransferase, EC 2.4.2.9
   5-Phospho-alpha-D-ribose 1-diphosphate + Uracil → Diphosphate + UMP  (cytosol)
   Genes: BMIGEFGA_03509

41. 5'-nucleotidase (UMP), EC 3.1.3.5
   H2O + UMP → Phosphate + Uridine  (cytosol)
   Genes: BMIGEFGA_00682 or BMIGEFGA_02428 or BMIGEFGA_04064

42. Uridine kinase  ATPUridine, EC 2.7.1.213, 2.7.1.48
   ATP + Uridine → ADP + H+ + UMP  (cytosol)
   Genes: BMIGEFGA_00389

43. UMP kinase, EC 2.7.4.14, 2.7.4.22, 2.7.4.4
   ATP + UMP ⇌ ADP + UDP  (cytosol)
   Genes: BMIGEFGA_01401 or BMIGEFGA_02242

44. Uridine kinase (GTP:Uridine), EC 2.7.1.48
   GTP + Uridine → GDP + H+ + UMP  (cytosol)
   Genes: BMIGEFGA_00389

45. Xanthine phosphoribosyltransferase, EC 2.4.2.22, 2.4.2.8
   5-Phospho-alpha-D-ribose 1-diphosphate + Xanthine → Diphosphate + Xanthosine 5'-phosphate  (cytosol)
   Genes: BMIGEFGA_03002

46. 5'-nucleotidase (XMP), EC 3.1.3.5
   H2O + Xanthosine 5'-phosphate → Phosphate + Xanthosine  (cytosol)
   Genes: BMIGEFGA_00682

47. Xanthosine hydrolase, EC 3.2.2.1
   H2O + Xanthosine → D-Ribose + Xanthine  (cytosol)

48. Ap4A synthetase, EC 2.7.7
   2 ATP + H+ → P1,P4-Bis(5'-adenosyl) tetraphosphate + Diphosphate  (cytosol)
   Genes: BMIGEFGA_00794

49. Ap4A hydrolase, EC 3.6.1.41
   P1,P4-Bis(5'-adenosyl) tetraphosphate + H2O → 2 ADP + 2 H+  (cytosol)
   Genes: BMIGEFGA_00165 or BMIGEFGA_02359

50. ATP amine hydrolysis (spontaneous), EC 3.5.4.17, 3.5.4.18
   ATP + H2O + H+ → ITP + Ammonium  (cytosol)
   Genes: none (spontaneous)

51. Adentylate kinase (ITP)
   AMP + ITP ⇌ ADP + IDP  (cytosol)
   Genes: BMIGEFGA_02813

52. Nucleoside-triphosphatase (ITP), EC 3.6.1.5
   H2O + ITP → H+ + IDP + Phosphate  (cytosol)
   Genes: BMIGEFGA_02406 or BMIGEFGA_04131

53. Nucleoside triphosphate pyrophosphorylase (itp), EC 3.6.1.-, 3.6.1.8, 3.6.1.9
   H2O + ITP → H+ + IMP + Diphosphate  (cytosol)
   Genes: BMIGEFGA_00844

54. Cytosine deaminase, EC 3.5.4.1
   Cytosine + H2O + H+ → Ammonium + Uracil  (cytosol)
   Genes: BMIGEFGA_03300 or BMIGEFGA_03569 or BMIGEFGA_03893

55. Cytidylate kinase (CMP), EC 2.7.4.14, 2.7.4.25
   ATP + CMP ⇌ ADP + CDP  (cytosol)
   Genes: BMIGEFGA_01401

56. CDP phosphohydrolase, EC 3.6.1.5, 3.6.1.6
   CDP + H2O → CMP + H+ + Phosphate  (cytosol)
   Genes: BMIGEFGA_03180

57. Nucleoside-diphosphate kinase (ATP:CDP), EC 2.7.4.6
   ATP + CDP ⇌ ADP + CTP  (cytosol)
   Genes: BMIGEFGA_02813 or BMIGEFGA_03531

58. Nucleoside-triphosphatase (CTP), EC 3.6.1.15, 3.6.1.5
   CTP + H2O → CDP + H+ + Phosphate  (cytosol)
   Genes: BMIGEFGA_03155 or BMIGEFGA_04131

59. Pyruvate kinase(4), EC 2.7.1.40
   CDP + H+ + Phosphoenolpyruvate → CTP + Pyruvate  (cytosol)
   Genes: BMIGEFGA_00182

60. Nucleoside triphosphate pyrophosphorylase (ctp), EC 3.6.1.65, 3.6.1.8, 3.6.1.9
   CTP + H2O → CMP + H+ + Diphosphate  (cytosol)
   Genes: BMIGEFGA_00705 or BMIGEFGA_01636

61. Ribonucleoside triphosphate reductase  CTP, EC 1.17.4.2
   CTP + Reduced thioredoxin → DCTP + H2O + Oxidized thioredoxin  (cytosol)
   Genes: BMIGEFGA_03907

62. DCTP deaminase, EC 3.5.4.13
   DCTP + H2O + H+ → DUTP + Ammonium  (cytosol)
   Genes: BMIGEFGA_00388

63. DUTP diphosphatase, EC 3.6.1.-, 3.6.1.23, 3.6.1.9
   DUTP + H2O → DUMP + H+ + Diphosphate  (cytosol)
   Genes: BMIGEFGA_03158 or BMIGEFGA_03878

64. 5'-nucleotidase (dUMP), EC 3.1.3.5, 3.1.3.89
   DUMP + H2O → Deoxyuridine + Phosphate  (cytosol)
   Genes: BMIGEFGA_00561 or BMIGEFGA_00682 or BMIGEFGA_02428

65. Deoxyuridine kinase (ATP:Deoxyuridine), EC 2.7.1.145, 2.7.1.21
   ATP + Deoxyuridine → ADP + DUMP + H+  (cytosol)
   Genes: BMIGEFGA_00016

66. Thymidylate synthase, EC 2.1.1.45
   DUMP + 5,10-Methylenetetrahydrofolate → 7,8-Dihydrofolate + DTMP  (cytosol)
   Genes: BMIGEFGA_00747

67. DTMP kinase, EC 2.7.4.12, 2.7.4.13, 2.7.4.9
   ATP + DTMP ⇌ ADP + DTDP  (cytosol)
   Genes: BMIGEFGA_01557

68. Nucleoside-diphosphate kinase (ATP:dTDP), EC 2.7.4.6
   ATP + DTDP ⇌ ADP + DTTP  (cytosol)
   Genes: BMIGEFGA_02813 or BMIGEFGA_03531

69. Nucleoside triphosphate pyrophosphorylase (dttp), EC 3.6.1.19, 3.6.1.9
   DTTP + H2O → DTMP + H+ + Diphosphate  (cytosol)
   Genes: BMIGEFGA_00705 or BMIGEFGA_01188 or BMIGEFGA_03878

70. 5'-nucleotidase (dTMP), EC 3.1.3.35, 3.1.3.5, 3.1.3.89
   DTMP + H2O → Phosphate + Thymidine  (cytosol)
   Genes: BMIGEFGA_00561 or BMIGEFGA_00682 or BMIGEFGA_02428

71. Thymidine kinase (ATP:thymidine), EC 2.7.1.145, 2.7.1.21
   ATP + Thymidine → ADP + DTMP + H+  (cytosol)
   Genes: BMIGEFGA_00016

72. RE2954
   DTDP + H+ + Phosphoenolpyruvate → DTTP + Pyruvate  (cytosol)
   Genes: BMIGEFGA_00182

73. Uridylate kinase (dUMP), EC 2.7.4.13, 2.7.4.4, 2.7.4.9
   ATP + DUMP ⇌ ADP + DUDP  (cytosol)
   Genes: BMIGEFGA_02242

74. Nucleoside-diphosphate kinase (ATP:dUDP), EC 2.7.4.6
   ATP + DUDP ⇌ ADP + DUTP  (cytosol)
   Genes: BMIGEFGA_02813 or BMIGEFGA_03531

75. Nucleoside-diphosphate kinase (ATP:dCDP), EC 2.7.4.6
   ATP + DCDP ⇌ ADP + DCTP  (cytosol)
   Genes: BMIGEFGA_02813 or BMIGEFGA_03531

76. Nucleoside triphosphate pyrophosphorylase (dctp), EC 3.6.1.12, 3.6.1.65, 3.6.1.9
   DCTP + H2O → DCMP + H+ + Diphosphate  (cytosol)
   Genes: BMIGEFGA_00705 or BMIGEFGA_01636 or BMIGEFGA_03878

77. Cytidylate kinase (dCMP), EC 2.7.4.13, 2.7.4.14, 2.7.4.25
   ATP + DCMP ⇌ ADP + DCDP  (cytosol)
   Genes: BMIGEFGA_01401

78. 5'-nucleotidase (dCMP), EC 3.1.3.5, 3.1.3.89
   DCMP + H2O → Deoxycytidine + Phosphate  (cytosol)
   Genes: BMIGEFGA_00561 or BMIGEFGA_00682

79. Deoxycytidine deaminase, EC 3.5.4.5
   Deoxycytidine + H2O + H+ → Deoxyuridine + Ammonium  (cytosol)
   Genes: BMIGEFGA_00467

80. Ribonucleoside-triphosphate reductase (CTP) (flavodoxin)
   CTP + Flavodoxin (reduced) - obsolete → DCTP + Flavodoxin (oxidized) - obsolete + H2O  (cytosol)
   Genes: BMIGEFGA_02529 or (BMIGEFGA_00799 and BMIGEFGA_02529) or (BMIGEFGA_02529 and BMIGEFGA_04055) or (BMIGEFGA_00799 and BMIGEFGA_02529 and BMIGEFGA_02530 and BMIGEFGA_03759) or (BMIGEFGA_02529 and BMIGEFGA_02530 and BMIGEFGA_03759 and BMIGEFGA_04055)

81. Ribonucleoside-diphosphate reductase (CDP), EC 1.17.4.1
   CDP + Reduced thioredoxin → DCDP + H2O + Oxidized thioredoxin  (cytosol)
   Genes: BMIGEFGA_02574 or BMIGEFGA_02797 or BMIGEFGA_03907 or BMIGEFGA_03942 or (BMIGEFGA_00526 and BMIGEFGA_00527) or (BMIGEFGA_03908 and BMIGEFGA_03909) or (BMIGEFGA_00526 and BMIGEFGA_00527 and BMIGEFGA_03593) or (BMIGEFGA_00526 and BMIGEFGA_00527 and BMIGEFGA_03942)

82. Ribonucleoside-diphosphate reductase (CDP) (glutaredoxin)
   CDP + Glutaredoxin (reduced) → DCDP + Glutaredoxin (oxidized) + H2O  (cytosol)
   Genes: BMIGEFGA_03909 or (BMIGEFGA_01342 and BMIGEFGA_03909) or (BMIGEFGA_01762 and BMIGEFGA_03909) or (BMIGEFGA_03184 and BMIGEFGA_03909) or (BMIGEFGA_03908 and BMIGEFGA_03909) or (BMIGEFGA_01342 and BMIGEFGA_03908 and BMIGEFGA_03909) or (BMIGEFGA_01762 and BMIGEFGA_03908 and BMIGEFGA_03909) or (BMIGEFGA_03184 and BMIGEFGA_03908 and BMIGEFGA_03909)

83. Diguanylate cyclase
   2 GTP → Cyclic diguanosine monophosphate + 2 Diphosphate  (cytosol)
   Genes: BMIGEFGA_00294 or BMIGEFGA_01023 or BMIGEFGA_01024 or BMIGEFGA_01145 or BMIGEFGA_01460 or BMIGEFGA_01605 or BMIGEFGA_01775 or BMIGEFGA_01842 or BMIGEFGA_01994 or BMIGEFGA_02139 or BMIGEFGA_02399 or BMIGEFGA_02436 or BMIGEFGA_02838 or BMIGEFGA_02927 or BMIGEFGA_02968 or BMIGEFGA_03325 or BMIGEFGA_03700 or BMIGEFGA_03701 or BMIGEFGA_04117

84. GTP amine hydrolysis (spontaneous)
   GTP + H2O + H+ → Ammonium + XTP  (cytosol)
   Genes: none (spontaneous)

85. Nucleoside triphosphate pyrophosphorylase (xtp), EC 3.6.1.-, 3.6.1.66
   H2O + XTP → H+ + Diphosphate + Xanthosine 5'-phosphate  (cytosol)
   Genes: BMIGEFGA_00844

86. Guanylate cyclase, EC 4.6.1.1, 4.6.1.2
   GTP → 3',5'-Cyclic GMP + Diphosphate  (cytosol)
   Genes: BMIGEFGA_00915 or BMIGEFGA_01192 or BMIGEFGA_01205 or BMIGEFGA_02136 or BMIGEFGA_02604 or BMIGEFGA_03836

87. 3',5'-cyclic-nucleotide phosphodiesterase, EC 3.1.4.17, 3.1.4.35
   3',5'-Cyclic GMP + H2O → GMP + H+  (cytosol)
   Genes: BMIGEFGA_00140 or BMIGEFGA_00391 or BMIGEFGA_02029 or BMIGEFGA_02838 or BMIGEFGA_03701

88. Linear diguanylate phosphodiesterase
   5-Phosphoguanylyl(3->5)guanosine + H2O → 2 GMP + H+  (cytosol)
   Genes: BMIGEFGA_02173

89. Nucleoside diphosphatase  GDP, EC 3.6.1.42, 3.6.1.5, 3.6.1.6
   GDP + H2O → GMP + H+ + Phosphate  (cytosol)
   Genes: BMIGEFGA_01592 or BMIGEFGA_03180

90. Nucleoside diphosphatase  UDP, EC 3.1.3.2, 3.6.1.5, 3.6.1.6, 3.6.1.9
   H2O + UDP → H+ + Phosphate + UMP  (cytosol)
   Genes: BMIGEFGA_03180

91. Nucleoside-diphosphate kinase (ATP:GDP), EC 2.7.4.6
   ATP + GDP ⇌ ADP + GTP  (cytosol)
   Genes: BMIGEFGA_02813 or BMIGEFGA_03531

92. Nucleoside-diphosphate kinase (ATP:UDP), EC 2.7.4.6
   ATP + UDP ⇌ ADP + UTP  (cytosol)
   Genes: BMIGEFGA_02813 or BMIGEFGA_03531

93. Nucleoside triphosphate pyrophosphorylase (utp), EC 3.6.1.8, 3.6.1.9
   H2O + UTP → H+ + Diphosphate + UMP  (cytosol)
   Genes: BMIGEFGA_00705 or BMIGEFGA_01188

94. Ribonucleoside triphosphate reductase  UTP, EC 1.17.4.2
   Reduced thioredoxin + UTP → DUTP + H2O + Oxidized thioredoxin  (cytosol)
   Genes: BMIGEFGA_03907

95. Ribonucleoside-triphosphate reductase (UTP) (flavodoxin)
   Flavodoxin (reduced) - obsolete + UTP → DUTP + Flavodoxin (oxidized) - obsolete + H2O  (cytosol)
   Genes: BMIGEFGA_02529 or (BMIGEFGA_00799 and BMIGEFGA_02529) or (BMIGEFGA_02529 and BMIGEFGA_04055) or (BMIGEFGA_00799 and BMIGEFGA_02529 and BMIGEFGA_02530 and BMIGEFGA_03759) or (BMIGEFGA_02529 and BMIGEFGA_02530 and BMIGEFGA_03759 and BMIGEFGA_04055)

96. Nicotinate-nucleotide adenylyltransferase, EC 2.7.7.1, 2.7.7.18
   ATP + H+ + Nicotinate D-ribonucleotide ⇌ Deamino-NAD+ + Diphosphate  (cytosol)
   Genes: BMIGEFGA_02645

97. 5'-nucleotidase (XMP), EC 3.1.3.5
   H2O + Xanthosine 5'-phosphate → Phosphate + Xanthosine  (periplasm)
   Genes: BMIGEFGA_02808 or BMIGEFGA_03639

98. 5'-nucleotidase (IMP), EC 3.1.3.5, 3.1.3.99
   H2O + IMP → Inosine + Phosphate  (periplasm)
   Genes: BMIGEFGA_02808 or BMIGEFGA_03639

99. 5'-nucleotidase (dIMP) (periplasm)
   DIMP C10H12N4O7P + H2O → Deoxyinosine + Phosphate  (periplasm)
   Genes: BMIGEFGA_02808 or BMIGEFGA_03639

100. 5'-nucleotidase (dUMP), EC 3.1.3.5, 3.1.3.89
   DUMP + H2O → Deoxyuridine + Phosphate  (periplasm)
   Genes: BMIGEFGA_02808 or BMIGEFGA_03639

101. 5'-nucleotidase (UMP), EC 3.1.3.5
   H2O + UMP → Phosphate + Uridine  (periplasm)
   Genes: BMIGEFGA_02808 or BMIGEFGA_02929 or BMIGEFGA_03639

102. 5'-nucleotidase (dCMP), EC 3.1.3.5, 3.1.3.89
   DCMP + H2O → Deoxycytidine + Phosphate  (periplasm)
   Genes: BMIGEFGA_02808 or BMIGEFGA_03639

103. 5'-nucleotidase (CMP), EC 3.1.3.5, 3.1.3.91
   CMP + H2O → Cytidine + Phosphate  (cytosol)
   Genes: BMIGEFGA_00682 or BMIGEFGA_04064

104. Cytidine deaminase, EC 3.5.4.5
   Cytidine + H2O + H+ → Ammonium + Uridine  (cytosol)
   Genes: BMIGEFGA_00467

105. ATP:cytidine 5'-phosphotransferase, EC 2.7.1.213, 2.7.1.48
   ATP + Cytidine → ADP + CMP + H+  (cytosol)
   Genes: BMIGEFGA_00389

106. Cytidine kinase (GTP), EC 2.7.1.213, 2.7.1.48
   Cytidine + GTP → CMP + GDP + H+  (cytosol)
   Genes: BMIGEFGA_00389

107. 5'-nucleotidase (CMP), EC 3.1.3.5, 3.1.3.91
   CMP + H2O → Cytidine + Phosphate  (periplasm)
   Genes: BMIGEFGA_02808 or BMIGEFGA_02929 or BMIGEFGA_03639

108. 5'-nucleotidase (dTMP), EC 3.1.3.35, 3.1.3.5, 3.1.3.89
   DTMP + H2O → Phosphate + Thymidine  (periplasm)
   Genes: BMIGEFGA_02808 or BMIGEFGA_03639

109. 5'-nucleotidase (dAMP), EC 3.1.3.5, 3.1.3.89
   DAMP + H2O → Deoxyadenosine + Phosphate  (periplasm)
   Genes: BMIGEFGA_02808 or BMIGEFGA_03639

110. 5'-nucleotidase (AMP), EC 3.1.3.5
   AMP + H2O → Adenosine + Phosphate  (cytosol)
   Genes: BMIGEFGA_00682 or BMIGEFGA_03320 or BMIGEFGA_04064

111. Adenosine deaminase, EC 3.5.4.4
   Adenosine + H2O + H+ → Inosine + Ammonium  (cytosol)
   Genes: BMIGEFGA_01794

112. Adenosine kinase, EC 2.7.1.20, 2.7.1.74
   Adenosine + ATP → ADP + AMP + H+  (cytosol)
   Genes: BMIGEFGA_02813

113. 5'-nucleotidase (AMP), EC 3.1.3.5
   AMP + H2O → Adenosine + Phosphate  (periplasm)
   Genes: BMIGEFGA_02808 or BMIGEFGA_02929 or BMIGEFGA_03639

114. 5'-nucleotidase (dGMP), EC 3.1.3.5, 3.1.3.89
   DGMP + H2O → Deoxyguanosine + Phosphate  (periplasm)
   Genes: BMIGEFGA_02808 or BMIGEFGA_03639

115. 5'-nucleotidase (GMP), EC 3.1.3.5
   GMP + H2O → Guanosine + Phosphate  (periplasm)
   Genes: BMIGEFGA_02808 or BMIGEFGA_02929 or BMIGEFGA_03639

116. Nucleoside-triphosphatase (GTP), EC 3.6.1.15, 3.6.1.5, 3.6.5.1, 3.6.5.2, 3.6.5.3, 3.6.5.4, 3.6.5.5, 3.6.5.6
   GTP + H2O → GDP + H+ + Phosphate  (cytosol)
   Genes: BMIGEFGA_00490 or BMIGEFGA_00668 or BMIGEFGA_02083 or BMIGEFGA_02455 or BMIGEFGA_02614 or BMIGEFGA_03200 or BMIGEFGA_04131 or (BMIGEFGA_02083 and BMIGEFGA_03806)

117. Nucleoside-triphosphatase (GTP) (periplasm), EC 3.6.1.15, 3.6.1.5, 3.6.5.1, 3.6.5.2, 3.6.5.3, 3.6.5.4, 3.6.5.5, 3.6.5.6
   GTP + H2O → GDP + H+ + Phosphate  (periplasm)

118. Nucleoside triphosphate pyrophosphorylase (gtp), EC 3.6.1.-, 3.6.1.8, 3.6.1.9
   GTP + H2O → GMP + H+ + Diphosphate  (cytosol)
   Genes: BMIGEFGA_00705 or BMIGEFGA_02308

119. Nucleoside triphosphate pyrophosphorylase (atp), EC 3.6.1.8, 3.6.1.9
   ATP + H2O → AMP + H+ + Diphosphate  (cytosol)
   Genes: BMIGEFGA_00705 or BMIGEFGA_01396

120. Nucleoside triphosphate tripolyhydrolase
   GTP + H2O → Guanosine + Inorganic triphosphate  (cytosol)
   Genes: BMIGEFGA_02253

121. Pyruvate kinase(2), EC 2.7.1.40
   H+ + Phosphoenolpyruvate + UDP → Pyruvate + UTP  (cytosol)
   Genes: BMIGEFGA_00182

122. Pyruvate kinase(3), EC 2.7.1.40
   GDP + H+ + Phosphoenolpyruvate → GTP + Pyruvate  (cytosol)
   Genes: BMIGEFGA_00182

123. Ribonucleoside-diphosphate reductase (ADP), EC 1.17.4.1
   ADP + Reduced thioredoxin → DADP + H2O + Oxidized thioredoxin  (cytosol)
   Genes: BMIGEFGA_02574 or BMIGEFGA_02797 or BMIGEFGA_03907 or BMIGEFGA_03942 or (BMIGEFGA_00526 and BMIGEFGA_00527) or (BMIGEFGA_03908 and BMIGEFGA_03909) or (BMIGEFGA_00526 and BMIGEFGA_00527 and BMIGEFGA_03593) or (BMIGEFGA_00526 and BMIGEFGA_00527 and BMIGEFGA_03942)

124. Deoxyadenylate kinase, EC 2.7.4.11, 2.7.4.13, 2.7.4.3
   ATP + DAMP ⇌ ADP + DADP  (cytosol)
   Genes: BMIGEFGA_02813

125. Nucleoside-diphosphate kinase (ATP:dADP), EC 2.7.4.6
   ATP + DADP ⇌ ADP + DATP  (cytosol)
   Genes: BMIGEFGA_02813 or BMIGEFGA_03531

126. DATP amine hydrolysis (spontaneous)
   DATP + H2O + H+ → DITP(4-) + Ammonium  (cytosol)
   Genes: none (spontaneous)

127. Nucleoside-triphosphatase (dITP)
   DITP(4-) + H2O → DIDP; 2'-deoxyinosine-5'-diphosphate(3-) + H+ + Phosphate  (cytosol)
   Genes: BMIGEFGA_02406

128. Nucleoside triphosphate pyrophosphorylase (ditp), EC 3.6.1.-, 3.6.1.66
   DITP(4-) + H2O → DIMP C10H12N4O7P + H+ + Diphosphate  (cytosol)
   Genes: BMIGEFGA_00844

129. 5'-nucleotidase (dIMP)
   DIMP C10H12N4O7P + H2O → Deoxyinosine + Phosphate  (cytosol)
   Genes: BMIGEFGA_00561 or BMIGEFGA_00682 or BMIGEFGA_03320

130. Nucleoside triphosphate pyrophosphorylase (datp), EC 3.6.1.19, 3.6.1.9
   DATP + H2O → DAMP + H+ + Diphosphate  (cytosol)
   Genes: BMIGEFGA_00194 or BMIGEFGA_00705

131. 5'-nucleotidase (dAMP), EC 3.1.3.5, 3.1.3.89
   DAMP + H2O → Deoxyadenosine + Phosphate  (cytosol)
   Genes: BMIGEFGA_00561 or BMIGEFGA_00682

132. Deoxyadenosine deaminase, EC 3.5.4.4
   Deoxyadenosine + H2O + H+ → Deoxyinosine + Ammonium  (cytosol)
   Genes: BMIGEFGA_01794

133. Ribonucleoside-diphosphate reductase (ADP) (glutaredoxin)
   ADP + Glutaredoxin (reduced) → DADP + Glutaredoxin (oxidized) + H2O  (cytosol)
   Genes: BMIGEFGA_03909 or (BMIGEFGA_01342 and BMIGEFGA_03909) or (BMIGEFGA_01762 and BMIGEFGA_03909) or (BMIGEFGA_03184 and BMIGEFGA_03909) or (BMIGEFGA_03908 and BMIGEFGA_03909) or (BMIGEFGA_01342 and BMIGEFGA_03908 and BMIGEFGA_03909) or (BMIGEFGA_01762 and BMIGEFGA_03908 and BMIGEFGA_03909) or (BMIGEFGA_03184 and BMIGEFGA_03908 and BMIGEFGA_03909)

134. Ribonucleoside-diphosphate reductase (GDP), EC 1.17.4.1
   GDP + Reduced thioredoxin → DGDP + H2O + Oxidized thioredoxin  (cytosol)
   Genes: BMIGEFGA_02574 or BMIGEFGA_02797 or BMIGEFGA_03907 or BMIGEFGA_03942 or (BMIGEFGA_00526 and BMIGEFGA_00527) or (BMIGEFGA_03908 and BMIGEFGA_03909) or (BMIGEFGA_00526 and BMIGEFGA_00527 and BMIGEFGA_03593) or (BMIGEFGA_00526 and BMIGEFGA_00527 and BMIGEFGA_03942)

135. Deoxyguanylate kinase (dGMP:ATP), EC 2.7.4.12, 2.7.4.13, 2.7.4.8
   ATP + DGMP ⇌ ADP + DGDP  (cytosol)
   Genes: BMIGEFGA_03150

136. Nucleoside-diphosphate kinase (ATP:dGDP), EC 2.7.4.6
   ATP + DGDP ⇌ ADP + DGTP  (cytosol)
   Genes: BMIGEFGA_02813 or BMIGEFGA_03531

137. Nucleoside triphosphate pyrophosphorylase (dgtp), EC 3.6.1.-, 3.6.1.19, 3.6.1.9
   DGTP + H2O → DGMP + H+ + Diphosphate  (cytosol)
   Genes: BMIGEFGA_00705 or BMIGEFGA_02308

138. 5'-nucleotidase (dGMP), EC 3.1.3.5, 3.1.3.89
   DGMP + H2O → Deoxyguanosine + Phosphate  (cytosol)
   Genes: BMIGEFGA_00561 or BMIGEFGA_00682 or BMIGEFGA_03320

139. Nucleoside triphosphate tripolyhydrolase, EC 3.1.5.1
   DGTP + H2O → Deoxyguanosine + Inorganic triphosphate  (cytosol)
   Genes: BMIGEFGA_02253

140. Ribonucleoside-diphosphate reductase (GDP) (glutaredoxin)
   GDP + Glutaredoxin (reduced) → DGDP + Glutaredoxin (oxidized) + H2O  (cytosol)
   Genes: BMIGEFGA_03909 or (BMIGEFGA_01342 and BMIGEFGA_03909) or (BMIGEFGA_01762 and BMIGEFGA_03909) or (BMIGEFGA_03184 and BMIGEFGA_03909) or (BMIGEFGA_03908 and BMIGEFGA_03909) or (BMIGEFGA_01342 and BMIGEFGA_03908 and BMIGEFGA_03909) or (BMIGEFGA_01762 and BMIGEFGA_03908 and BMIGEFGA_03909) or (BMIGEFGA_03184 and BMIGEFGA_03908 and BMIGEFGA_03909)

141. Ribonucleoside-diphosphate reductase (UDP), EC 1.17.4.1
   Reduced thioredoxin + UDP → DUDP + H2O + Oxidized thioredoxin  (cytosol)
   Genes: BMIGEFGA_02574 or BMIGEFGA_02797 or BMIGEFGA_03907 or BMIGEFGA_03942 or (BMIGEFGA_00526 and BMIGEFGA_00527) or (BMIGEFGA_03908 and BMIGEFGA_03909) or (BMIGEFGA_00526 and BMIGEFGA_00527 and BMIGEFGA_03593) or (BMIGEFGA_00526 and BMIGEFGA_00527 and BMIGEFGA_03942)

142. Ribonucleoside-diphosphate reductase (UDP) (glutaredoxin)
   Glutaredoxin (reduced) + UDP → DUDP + Glutaredoxin (oxidized) + H2O  (cytosol)
   Genes: BMIGEFGA_03909 or (BMIGEFGA_01342 and BMIGEFGA_03909) or (BMIGEFGA_01762 and BMIGEFGA_03909) or (BMIGEFGA_03184 and BMIGEFGA_03909) or (BMIGEFGA_03908 and BMIGEFGA_03909) or (BMIGEFGA_01342 and BMIGEFGA_03908 and BMIGEFGA_03909) or (BMIGEFGA_01762 and BMIGEFGA_03908 and BMIGEFGA_03909) or (BMIGEFGA_03184 and BMIGEFGA_03908 and BMIGEFGA_03909)

143. Ribonucleoside triphosphate reductase  ATP, EC 1.17.4.2
   ATP + Reduced thioredoxin → DATP + H2O + Oxidized thioredoxin  (cytosol)
   Genes: BMIGEFGA_03907

144. Ribonucleoside-triphosphate reductase (ATP) (flavodoxin)
   ATP + Flavodoxin (reduced) - obsolete → DATP + Flavodoxin (oxidized) - obsolete + H2O  (cytosol)
   Genes: BMIGEFGA_02529 or (BMIGEFGA_00799 and BMIGEFGA_02529) or (BMIGEFGA_02529 and BMIGEFGA_04055) or (BMIGEFGA_00799 and BMIGEFGA_02529 and BMIGEFGA_02530 and BMIGEFGA_03759) or (BMIGEFGA_02529 and BMIGEFGA_02530 and BMIGEFGA_03759 and BMIGEFGA_04055)

145. Ribonucleoside triphosphate reductase  GTP, EC 1.17.4.2
   GTP + Reduced thioredoxin → DGTP + H2O + Oxidized thioredoxin  (cytosol)
   Genes: BMIGEFGA_03907

146. Ribonucleoside-triphosphate reductase (GTP) (flavodoxin)
   Flavodoxin (reduced) - obsolete + GTP → DGTP + Flavodoxin (oxidized) - obsolete + H2O  (cytosol)
   Genes: BMIGEFGA_02529 or (BMIGEFGA_00799 and BMIGEFGA_02529) or (BMIGEFGA_02529 and BMIGEFGA_04055) or (BMIGEFGA_00799 and BMIGEFGA_02529 and BMIGEFGA_02530 and BMIGEFGA_03759) or (BMIGEFGA_02529 and BMIGEFGA_02530 and BMIGEFGA_03759 and BMIGEFGA_04055)

Subsystem: Nucleotide Salvage Pathway